One subsystem of AGORA2 Escherichia coli KTE17, a genome-scale metabolic model of Escherichia coli KTE17, version 2.01: 15 reactions and 21 genes.

1. S-Alkyl-L-cysteine S-oxide alkyl-sulfenate-lyase
   S-Alkyl-L-cysteine S-oxide <=> 2-aminoacrylic acid + Alkyl sulfenate  (cytosol)
   Genes: WE1_RS05410

2. Adenosine phosphosulfate reductase (Menaquinol), EC 1.8.4.8
   Menaquinol 8 + Phosphoadenosine phosphosulfate => 2 H+ + Menaquinone 8 + adenosine 3,5-bismonophosphate(4-) + Sulfite  (cytosol)
   Genes: 1169336.3.3311_12.peg

3. 3-Phosphoadenylylsulfate:triglucosyl-1-O-alkyl-2-O-acylglycerol 6-sulfotransferase
   alpha-D-Glucosyl-1,6-alpha-D-glucosyl-1,6-alpha-D-glucosyl-1,3-1-O- alkyl-2-O-acylglycerol + Phosphoadenosine phosphosulfate <=> 6-Sulfo-alpha-D-glucosyl-1,6-alpha-D-glucosyl-1,6-alpha-D-glucosyl- 1,3-1-O-alkyl-2-O-acylglycerol + H+ + adenosine 3,5-bismonophosphate(4-)  (cytosol)
   Genes: WP_001579678.1

4. sulfite reductase (NADPH2), EC 1.8.1.2
   5 H+ + 3 NADPH + Sulfite => 3 H2O + Hydrogen sulfide + 3 NADP+  (cytosol)
   Genes: 1169336.3.3312_14.peg or 1169336.3.3313_15.peg

5. Thiosulfate thiol sulfurtransferase
   2 Reduced glutathione + thiosulfate(2-) <=> Oxidized glutathione + Hydrogen sulfide + Sulfite  (cytosol)
   Genes: WP_000144570.1

6. Thiosulfate Sulfurtransferase, EC 2.8.1.1
   hydrogen cyanide + thiosulfate(2-) <=> H+ + Sulfite + thiocyanate  (cytosol)
   Genes: WE1_RS03390

7. thiol-containing-reductant:hydroperoxide oxidoreductase
   2 Aryl thiol + Hydroperoxide <=> H2O + alcohol + Oxidized thiol-containing reductant (R-S-S-R)  (cytosol)
   Genes: WP_001525309.1

8. 2-mercaptoethanesulfonate,acetoacetate:NADP+ oxidoreductase
   Acetoacetate + Coenzyme M + NADP+ <=> CO2 + NADPH + 2-(2-Oxopropylthio)ethanesulfonate  (cytosol)
   Genes: WP_024186894.1

9. S-Methyl-3-phospho-1-thio-D-glycerate phosphohydrolase
   H2O + S-Methyl-3-phospho-1-thio-D-glycerate <=> H+ + S-Methyl-1-thio-D-glycerate + phosphate  (cytosol)
   Genes: WE1_RS03580 or WP_001031711.1

10. Sulfoacetaldehyde acetyltransferase, EC 2.3.3.15
   phosphate + Sulfoacetaldehyde => Acetyl phosphate + H+ + Sulfite  (cytosol)
   Genes: WE1_RS18075 or WP_001285909.1

11. Sulfate adenyltransferase, EC 2.7.7.4
   ATP + GTP + H2O + sulfate => 5-adenylyl sulfate(2-) + GDP + phosphate + Diphosphate  (cytosol)
   Genes: (WP_000372392.1 or WE1_RS06845) and WE1_RS06850

12. Taurine dioxygenase, EC 1.14.11.17
   2-Oxoglutarate + O2 + Taurine => Aminoacetaldehyde + CO2 + H+ + Sulfite + Succinate  (cytosol)
   Genes: WE1_RS17995

13. FMN-dependent monooxygenase taurine
   Reduced FMN + O2 + Taurine => Aminoacetaldehyde + FMN + H2O + H+ + Sulfite  (cytosol)
   Genes: WP_000055987.1 or WE1_RS15500

14. AMP,sulfite:thioredoxin-disulfide oxidoreductase(adenosine-5-phosphosulfate-forming), EC 1.8.4.10
   H2O + Phosphoadenosine phosphosulfate + Reduced thioredoxin => AMP + 2 H+ + phosphate + Sulfite + Oxidized thioredoxin  (cytosol)
   Genes: unknown gene and WE1_RS06830

15. Thioredoxin reductase (EC 1.8.1.9)
   H+ + NADPH + Oxidized thioredoxin <=> NADP+ + Reduced thioredoxin  (cytosol)
   Genes: WE1_RS15715

Subsystem: Sulfur metabolism